2-Oxocarboxylic acid metabolism - Chitinophaga caseinilytica KACC 19118
KEGG pathway cnca01210
Organism: Chitinophaga caseinilytica KACC 19118
The steps and any description are KEGG's general ones. This genome's genes are matched to them by orthology.
Only part of this genome's gene assignments is listed here.
Class: Pathway map

Reactions
  N-Acetyl-L-glutamate 5-phosphate => N-Acetyl-L-glutamate 5-semialdehyde. N-Acetyl-L-glutamate 5-semialdehyde + Orthophosphate + NADP+ <=> N-Acetyl-L-glutamate 5-phosphate + NADPH + H+ (R03443, EC 1.2.1.38). Catalysed by N-acetyl-gamma-glutamyl-phosphate reductase: argC (WJU22_10990).
  2-Oxoglutarate => Succinyl-CoA. 2-Oxoglutarate + CoA + NAD+ <=> Succinyl-CoA + CO2 + NADH + H+ (R08549, EC 1.2.1.105). Catalysed by dihydrolipoyl dehydrogenase: lpdA (WJU22_05220), lpdA (WJU22_23470).
  2-Oxoadipate => Glutaryl-CoA. 2-Oxoadipate + CoA + NAD+ <=> Glutaryl-CoA + CO2 + NADH + H+ (R01933, EC 1.2.1.-). Catalysed by dihydrolipoyl dehydrogenase: lpdA.
  Pyruvate => Acetyl-CoA. Pyruvate + CoA + NAD+ <=> Acetyl-CoA + CO2 + NADH + H+ (R00209, EC 1.2.1.104). Catalysed by dihydrolipoyl dehydrogenase: lpdA.
  3-Methyl-2-oxobutanoic acid => 2-Methylpropanoyl-CoA. 3-Methyl-2-oxobutanoic acid + CoA + NAD+ <=> 2-Methylpropanoyl-CoA + CO2 + NADH + H+ (R01210, EC 1.2.1.25). Catalysed by dihydrolipoyl dehydrogenase: lpdA.
  (S)-3-Methyl-2-oxopentanoic acid => (S)-2-Methylbutanoyl-CoA. (S)-3-Methyl-2-oxopentanoic acid + CoA + NAD+ <=> (S)-2-Methylbutanoyl-CoA + CO2 + NADH + H+ (R03171, EC 1.2.1.25). Catalysed by dihydrolipoyl dehydrogenase: lpdA.
  4-Methyl-2-oxopentanoate => 3-Methylbutanoyl-CoA. 4-Methyl-2-oxopentanoate + CoA + NAD+ <=> 3-Methylbutanoyl-CoA + CO2 + NADH + H+ (R01651, EC 1.2.1.25). Catalysed by dihydrolipoyl dehydrogenase: lpdA.
